One subsystem of E2M01 (sirno/niche_expansion_data), a genome-scale metabolic model of an organism or community that the file does not name: 12 reactions and 7 genes.
The model file names no subsystems; reactions are grouped by the subsystem or pathway that their identifiers have in BiGG, VMH, KEGG or MetaCyc, so a group may be only a fragment of its pathway.

1. N-Acetylneuraminate pyruvate-lyase, EC 2.5.1.56
   N-Acetyl-D-mannosamine + H2O + Phosphoenolpyruvate → N-Acetylneuraminate + Phosphate  (cytosol)
   Genes: SEED_fig_6666666_289267_peg_2724

2. Murein D,D-carboxypeptidase (murein5p3p) (periplasm), EC 3.4.16.4
   H2O + Two linked disacharide pentapeptide and tripeptide murein units (uncrosslinked, middle of chain) → D-Alanine + Two linked disacharide tetrapeptide and tripeptide murein units (uncrosslinked, middle of chain)  (periplasm)
   Genes: SEED_fig_6666666_289267_peg_988

3. Murein polymerizing transglycosylase
   2 Undecaprenyl-diphospho-N-acetylmuramoyl-(N-acetylglucosamine)-L-ala-D-glu-meso-2,6-diaminopimeloyl-D-ala-D-ala [cytosol] → 2 H+ [cytosol] + 2 Undecaprenyl diphosphate [cytosol] + Two linked disacharide pentapeptide murein units (uncrosslinked, middle of chain) [periplasm]
   Genes: SEED_fig_6666666_289267_peg_2432 or SEED_fig_6666666_289267_peg_2622 or SEED_fig_6666666_289267_peg_2794 or (SEED_fig_6666666_289267_peg_2432 and SEED_fig_6666666_289267_peg_2622) or (SEED_fig_6666666_289267_peg_2432 and SEED_fig_6666666_289267_peg_2794)

4. Murein crosslinking transpeptidase 1A:(A2pm->D-ala) (periplasm)
   Two linked disacharide pentapeptide murein units (uncrosslinked, middle of chain) → D-Alanine + Two disacharide linked murein units, pentapeptide crosslinked tetrapeptide (A2pm->D-ala) (middle of chain)  (periplasm)
   Genes: SEED_fig_6666666_289267_peg_2622 or SEED_fig_6666666_289267_peg_2794 or SEED_fig_6666666_289267_peg_414 or SEED_fig_6666666_289267_peg_991

5. Murein D,D-carboxypeptidase (murein5px4p) (periplasm), EC 3.4.16.4
   H2O + Two disacharide linked murein units, pentapeptide crosslinked tetrapeptide (A2pm->D-ala) (middle of chain) → D-Alanine + Two disacharide linked murein units, tetrapeptide corsslinked tetrapeptide (A2pm->D-ala) (middle of chain)  (periplasm)
   Genes: SEED_fig_6666666_289267_peg_988

6. Murein crosslinking transpeptidase 1B:(A2pm->A2pm) (periplasm)
   Two linked disacharide pentapeptide murein units (uncrosslinked, middle of chain) → D-Alanyl-D-alanine + Two disacharide linked murein units, pentapeptide corsslinked tripeptide (A2pm->A2pm) (middle of chain)  (periplasm)
   Genes: SEED_fig_6666666_289267_peg_2622 or SEED_fig_6666666_289267_peg_2794

7. Murein L,D-carboxypeptidase (murein5px3p) (periplasm), EC 3.4.17.13
   H2O + Two disacharide linked murein units, pentapeptide corsslinked tripeptide (A2pm->A2pm) (middle of chain) → D-Alanyl-D-alanine + Two disacharide linked murein units, tripeptide crosslinked tripeptide (A2pm->A2pm) (middle of chain)  (periplasm)

8. Murein D,D-carboxypeptidase (murein5p5p) (periplasm), EC 3.4.16.4
   H2O + Two linked disacharide pentapeptide murein units (uncrosslinked, middle of chain) → D-Alanine + Two linked disacharide pentapeptide and tetrapeptide murein units (uncrosslinked, middle of chain)  (periplasm)
   Genes: SEED_fig_6666666_289267_peg_988

9. Murein D,D-carboxypeptidase (murein5p4p) (periplasm), EC 3.4.16.4
   H2O + Two linked disacharide pentapeptide and tetrapeptide murein units (uncrosslinked, middle of chain) → D-Alanine + Two linked disacharide tetrapeptide murein units (uncrosslinked, middle of chain)  (periplasm)
   Genes: SEED_fig_6666666_289267_peg_988

10. Murein polymerizing transglycosylase 2 (three linked units)
   Undecaprenyl-diphospho-N-acetylmuramoyl-(N-acetylglucosamine)-L-ala-D-glu-meso-2,6-diaminopimeloyl-D-ala-D-ala [cytosol] + Two linked disacharide pentapeptide murein units (uncrosslinked, middle of chain) [periplasm] → H+ [cytosol] + Undecaprenyl diphosphate [cytosol] + Three linked disacharide pentapeptide murein units (uncrosslinked, middle of chain) [periplasm]
   Genes: SEED_fig_6666666_289267_peg_2432 or SEED_fig_6666666_289267_peg_2622 or SEED_fig_6666666_289267_peg_2794 or (SEED_fig_6666666_289267_peg_2432 and SEED_fig_6666666_289267_peg_2622) or (SEED_fig_6666666_289267_peg_2432 and SEED_fig_6666666_289267_peg_2794)

11. Murein crosslinking transpeptidase 1A:(A2pm->D-ala) (periplasm)
   Three linked disacharide pentapeptide murein units (uncrosslinked, middle of chain) → 2 D-Alanine + Three disacharide linked murein units (pentapeptide crosslinked tetrapeptide (A2pm->D-ala) tetrapeptide corsslinked tetrapeptide (A2pm->D-ala)) (middle of chain)  (periplasm)
   Genes: SEED_fig_6666666_289267_peg_2622 or SEED_fig_6666666_289267_peg_2794 or SEED_fig_6666666_289267_peg_414 or SEED_fig_6666666_289267_peg_991

12. Murein D,D-carboxypeptidase (murein5px4px4p) (periplasm), EC 3.4.16.4
   H2O + Three disacharide linked murein units (pentapeptide crosslinked tetrapeptide (A2pm->D-ala) tetrapeptide corsslinked tetrapeptide (A2pm->D-ala)) (middle of chain) → D-Alanine + Three disacharide linked murein units (tetrapeptide crosslinked tetrapeptide (A2pm->D-ala) & tetrapeptide corsslinked tetrapeptide (A2pm->D-ala)) (middle of chain)  (periplasm)
   Genes: SEED_fig_6666666_289267_peg_988

Subsystem: Murein Biosynthesis